One subsystem of SRR9275334.asm1 (Gibbons-Lab/2021_microbiome_course_data), a genome-scale metabolic model of an organism or community that the file does not name: 3 reactions and 2 genes.
The model file names no subsystems; reactions are grouped by the subsystem or pathway that their identifiers have in BiGG, VMH, KEGG or MetaCyc, so a group may be only a fragment of its pathway.

reaction | equation | compartment | EC | gene rule | PMID
FUCpts | L-fuculose [extracellular space] + Phosphoenolpyruvate [cytosol] => L-Fuculose 1-phosphate [cytosol] + Pyruvate [cytosol] | several | - | - | -
GLCADpts | Alpha D-glucose [extracellular space] + Phosphoenolpyruvate [cytosol] => Alpha-D-glucose 6 phosphate [cytosol] + Pyruvate [cytosol] | several | - | k141_8_4 | -
D-sorbitol transport via PEP:Pyr PTS | Phosphoenolpyruvate [cytosol] + D-Sorbitol [extracellular space] => Pyruvate [cytosol] + D-Sorbitol 6-phosphate [cytosol] | several | - | k141_21_10 | -

Subsystem: PEP-dependent transporter